One subsystem of Path2Models BMID000000142472, a genome-scale metabolic model of Chlamydia trachomatis E/SotonE8: 45 reactions and 36 genes.
The model assigns no subsystems; reactions are grouped by the KEGG pathway of their KEGG reaction, so a group may be only a fragment of its pathway. Arrows are two-way because the pipeline did not curate directions.

1. ATP:UMP phosphotransferase, EC 2.7.4.14, 2.7.4.22, 2.7.4.25, 2.7.4.4
   UDP + ADP <-> ATP + UMP(2-)  (intracellular)
   Genes: SOTONE8_00726 or SOTONE8_00483 or MetaCyc_GJU4_479_MONOMER or MetaCyc_GJU4_717_MONOMER

2. Uridine 5'-monophosphate phosphohydrolase, EC 3.1.3.1, 3.1.3.2, 3.1.3.25, 3.1.3.31, 3.1.3.5, 3.1.4.16
   H2O + UMP(2-) <-> uridine + phosphate  (intracellular)
   Genes: SOTONE8_00230

3. GTP:uridine 5'-phosphotransferase, EC 2.7.1.48
   H(+) + uridine + GTP <-> H(+) + GDP(2-) + UMP(2-)  (intracellular)

4. GTP:cytidine 5'-phosphotransferase, EC 2.7.1.-, 2.7.1.48
   H(+) + cytidine + GTP <-> H(+) + GDP(2-) + CMP  (intracellular)

5. Uridine triphosphate pyrophosphohydrolase, EC 3.1.3.31, 3.1.4.1, 3.6.1.19, 3.6.1.23, 3.6.1.8, 3.6.1.9
   H(+) + diphosphate(3-) + UMP(2-) <-> UTP (3-) + H2O  (intracellular)
   Genes: SOTONE8_00646

6. UTP:RNA uridylyltransferase, EC 2.7.7.48, 2.7.7.52, 2.7.7.6
   diphosphate(3-) + A 3'-phosphopolynucleotide <-> UTP (3-) + A 3'-phosphopolynucleotide  (intracellular)
   Genes: SOTONE8_00328 or SOTONE8_00329 or SOTONE8_00544

7. polyribonucleotide:phosphate uridylyltransferase, EC 2.7.7.8
   UDP + A 3'-phosphopolynucleotide <-> A 3'-phosphopolynucleotide + phosphate  (intracellular)
   Genes: SOTONE8_00904

8. CTP:RNA cytidylyltransferase (DNA-directed), EC 2.7.7.48, 2.7.7.6
   A 3'-phosphopolynucleotide + CTP(3-) <-> diphosphate(3-) + A 3'-phosphopolynucleotide  (intracellular)
   Genes: SOTONE8_00328 or SOTONE8_00329 or SOTONE8_00544

9. polyribonucleotide:phosphate cytidylyltransferase, EC 2.7.7.8
   CDP + A 3'-phosphopolynucleotide <-> A 3'-phosphopolynucleotide + phosphate  (intracellular)
   Genes: SOTONE8_00904

10. Deoxycytidine triphosphate:DNA deoxynucleotidyltransferase (DNA-directed), EC 2.7.7.7
   diphosphate(3-) + DNA <-> dCTP(3-) + DNA  (intracellular)
   Genes: SOTONE8_00050 or SOTONE8_00079 or SOTONE8_00197 or SOTONE8_00275 or SOTONE8_00355 or SOTONE8_00528 or SOTONE8_00573 or SOTONE8_00583

11. ATP:dCDP phosphotransferase, EC 2.7.4.6
   H(+) + ATP + dCDP <-> dCTP(3-) + ADP  (intracellular)
   Genes: SOTONE8_00536 or MetaCyc_GJU4_531_MONOMER

12. dCTP aminohydrolase, EC 3.5.4.13, 3.5.4.14
   H(+) + H2O + dCTP(3-) <-> NH4(+) + dUTP(3-)  (intracellular)
   Genes: SOTONE8_00042 or MetaCyc_GJU4_41_MONOMER

13. dUTP nucleotidohydrolase, EC 3.6.1.19, 3.6.1.23
   H2O + dUTP(3-) <-> H(+) + diphosphate(3-) + dUMP  (intracellular)
   Genes: SOTONE8_00306 or SOTONE8_00646 or MetaCyc_GJU4_306_MONOMER

14. ATP:dUMP phosphotransferase, EC 2.7.4.14, 2.7.4.22, 2.7.4.25, 2.7.4.4, 2.7.4.9, 2.7.4.-
   dUDP + ADP <-> dUMP + ATP  (intracellular)
   Genes: SOTONE8_00198

15. 5,10-Methylenetetrahydrofolate:dUMP C-methyltransferase, EC 2.1.1.45
   (6R)-5,10-methylenetetrahydrofolate + dUMP <-> dTMP + dihydrofolate(2-)  (intracellular)
   Genes: MetaCyc_GJU4_645_MONOMER

16. ATP:dTMP phosphotransferase, EC 2.7.4.12, 2.7.4.9
   dTDP + ADP <-> dTMP + ATP  (intracellular)
   Genes: SOTONE8_00198 or MetaCyc_GJU4_197_MONOMER

17. Thymidylate 5'-phosphohydrolase, EC 3.1.3.35, 3.1.3.5
   H2O + dTMP <-> thymidine + phosphate  (intracellular)
   Genes: SOTONE8_00230

18. ATP:thymidine 5'-phosphotransferase, EC 2.7.1.21
   H(+) + dTMP + ADP <-> ATP + thymidine  (intracellular)

19. thymidine:phosphate deoxy-alpha-D-ribosyltransferase, EC 2.4.2.2, 2.4.2.4
   thymidine + phosphate <-> thymine + 2-deoxy-alpha-D-ribose 1-phosphate(2-)  (intracellular)

20. deoxythymidine triphosphate:DNA deoxynucleotidyltransferase (DNA-directed), EC 2.7.7.7
   diphosphate(3-) + DNA <-> dTTP(3-) + DNA  (intracellular)
   Genes: SOTONE8_00050 or SOTONE8_00079 or SOTONE8_00197 or SOTONE8_00275 or SOTONE8_00355 or SOTONE8_00528 or SOTONE8_00573 or SOTONE8_00583

21. ATP:dTDP phosphotransferase, EC 2.7.4.6
   H(+) + dTDP + ATP <-> dTTP(3-) + ADP  (intracellular)
   Genes: SOTONE8_00536 or MetaCyc_GJU4_531_MONOMER

22. UMP:diphosphate phospho-alpha-D-ribosyltransferase, EC 2.4.2.9
   uracil + 5-phosphoribosyl diphosphate <-> diphosphate(3-) + UMP(2-)  (intracellular)

23. ATP:uridine 5'-phosphotransferase, EC 2.7.1.48
   H(+) + ADP + UMP(2-) <-> uridine + ATP  (intracellular)

24. Uridine:phosphate alpha-D-ribosyltransferase, EC 2.4.2.2, 2.4.2.3
   uridine + phosphate <-> uracil + alpha-D-ribose 1-phosphate(2-)  (intracellular)

25. Cytosine aminohydrolase, EC 3.5.4.1
   H(+) + H2O + cytosine <-> NH4(+) + uracil  (intracellular)
   Genes: MetaCyc_GJU4_899_MONOMER

26. CTP aminohydrolase, EC 3.5.4.13
   H(+) + H2O + CTP(3-) <-> UTP (3-) + NH4(+)  (intracellular)
   Genes: SOTONE8_00042

27. UTP:ammonia ligase (ADP-forming), EC 6.3.4.2
   2 H(+) + CTP(3-) + ADP + phosphate <-> UTP (3-) + NH4(+) + ATP  (intracellular)
   Genes: SOTONE8_00193

28. Cytidine aminohydrolase, EC 3.5.4.5
   H(+) + H2O + cytidine <-> NH4(+) + uridine  (intracellular)

29. ATP:UDP phosphotransferase, EC 2.7.4.6
   H(+) + UDP + ATP <-> UTP (3-) + ADP  (intracellular)
   Genes: SOTONE8_00536 or MetaCyc_GJU4_531_MONOMER

30. UTP:L-glutamine amido-ligase (ADP-forming), EC 6.3.4.2
   2 H(+) + CTP(3-) + ADP + L-glutamate + phosphate <-> UTP (3-) + H2O + ATP + L-glutamine zwitterion  (intracellular)
   Genes: SOTONE8_00193 or MetaCyc_GJU4_192_MONOMER

31. UTP phosphohydrolase, EC 3.1.3.31, 3.1.3.8, 3.6.1.15, 3.6.1.28, 3.6.1.3, 3.6.1.39, 3.6.1.5, 3.6.1.6, 3.6.1.9, 3.6.3.44, 3.6.4.1, 3.6.4.12, 3.6.4.13, 3.6.4.2, 3.6.4.8, 3.6.4.9
   H(+) + H(+) + UDP + phosphate <-> UTP (3-) + H2O  (intracellular)

32. UDP phosphohydrolase, EC 3.1.3.31, 3.6.1.15, 3.6.1.22, 3.6.1.42, 3.6.1.5, 3.6.1.6, 3.6.1.9, 3.6.4.9
   UDP + H2O <-> H(+) + UMP(2-) + phosphate  (intracellular)

33. ATP:dUDP phosphotransferase, EC 2.7.4.6
   H(+) + ATP + dUDP <-> dUTP(3-) + ADP  (intracellular)
   Genes: SOTONE8_00536 or MetaCyc_GJU4_531_MONOMER

34. Cytidine-5'-monophosphate phosphohydrolase, EC 3.1.3.1, 3.1.3.2, 3.1.3.5
   H2O + CMP <-> cytidine + phosphate  (intracellular)
   Genes: SOTONE8_00230

35. ATP:cytidine 5'-phosphotransferase, EC 2.7.1.-, 2.7.1.48, 2.7.1.76
   H(+) + CMP + ADP <-> ATP + cytidine  (intracellular)

36. 2'-Deoxyuridine 5'-diphosphate:oxidized-thioredoxin 2'-oxidoreductase, EC 1.17.4.1
   thioredoxin + UDP <-> thioredoxin disulfide + H2O + dUDP  (intracellular)
   Genes: SOTONE8_00887 or SOTONE8_00888 or MetaCyc_GJU4_880_MONOMER or MetaCyc_GJU4_881_MONOMER

37. NADPH:oxidized-thioredoxin oxidoreductase, EC 1.6.4.5, 1.8.1.9
   H(+) + thioredoxin disulfide + NADPH <-> thioredoxin + NADP(+)  (intracellular)
   Genes: SOTONE8_00101 or MetaCyc_GJU4_103_MONOMER

38. 2'-Deoxycytidine diphosphate:oxidized-thioredoxin 2'-oxidoreductase, EC 1.17.4.1
   thioredoxin + CDP <-> thioredoxin disulfide + H2O + dCDP  (intracellular)
   Genes: SOTONE8_00887 or SOTONE8_00888 or MetaCyc_GJU4_880_MONOMER or MetaCyc_GJU4_881_MONOMER

39. ATP:dCMP phosphotransferase, EC 2.7.4.14, 2.7.4.25, 2.7.4.-
   dCDP + ADP <-> dCMP(2-) + ATP  (intracellular)
   Genes: SOTONE8_00483 or MetaCyc_GJU4_479_MONOMER

40. 2'-Deoxycytidine 5'-monophosphate phosphohydrolase, EC 3.1.3.-, 3.1.3.5
   H2O + dCMP(2-) <-> 2'-deoxycytidine + phosphate  (intracellular)
   Genes: SOTONE8_00230

41. dCDP nucleotidohydrolase, EC 3.6.1.12, 3.6.1.15, 3.6.1.19, 3.6.1.6, 3.6.1.9
   H2O + dCDP <-> H(+) + dCMP(2-) + phosphate  (intracellular)
   Genes: SOTONE8_00483

42. ATP:CDP phosphotransferase, EC 2.7.4.3, 2.7.4.6
   H(+) + CDP + ATP <-> CTP(3-) + ADP  (intracellular)
   Genes: SOTONE8_00536 or MetaCyc_GJU4_531_MONOMER

43. CTP phosphohydrolase, EC 3.1.3.2, 3.1.3.8, 3.1.4.16, 3.1.4.37, 3.6.1.15, 3.6.1.28, 3.6.1.3, 3.6.1.5, 3.6.1.6, 3.6.1.9, 3.6.3.44, 3.6.4.1, 3.6.4.12, 3.6.4.13, 3.6.4.2, 3.6.4.8, 3.6.4.9
   H2O + CTP(3-) <-> H(+) + CDP + phosphate  (intracellular)

44. ATP:CMP phosphotransferase, EC 2.7.4.14, 2.7.4.25, 2.7.4.3
   CDP + ADP <-> ATP + CMP  (intracellular)
   Genes: SOTONE8_00483 or MetaCyc_GJU4_479_MONOMER

45. CDP phosphohydrolase, EC 3.1.3.2, 3.1.3.31, 3.1.4.16, 3.1.4.37, 3.6.1.15, 3.6.1.5, 3.6.1.6, 3.6.1.9, 3.6.4.9
   H2O + CDP <-> H(+) + CMP + phosphate  (intracellular)

Subsystem: Pyrimidine metabolism